Cardiolipin Biosynthesis CL(i-14:0/i-19:0/a-21:0/a-25:0) (SMP0474846)

Organism: Homo sapiens
Category: Metabolite Pathway / Metabolic

Description
Cardiolipin (CL) is an important component of the inner mitochondrial membrane where it constitutes about 20% of the total lipid composition. It is essential for the optimal function of numerous enzymes that are involved in mitochondrial energy metabolism (Wikipedia). Cardiolipin biosynthesis occurs mainly in the mitochondria, but there also exists an alternative synthesis route for CDP-diacylglycerol that takes place in the endoplasmic reticulum. This second route may supplement this pathway. All membrane-localized enzymes are coloured dark green in the image. First, dihydroxyacetone phosphate (or glycerone phosphate) from glycolysis is used by the cytosolic enzyme glycerol-3-phosphate dehydrogenase [NAD(+)] to synthesize sn-glycerol 3-phosphate. Second, the mitochondrial outer membrane enzyme glycerol-3-phosphate acyltransferase esterifies an acyl-group to the sn-1 position of sn-glycerol 3-phosphate to form 1-acyl-sn-glycerol 3-phosphate (lysophosphatidic acid or LPA). Third, the enzyme 1-acyl-sn-glycerol-3-phosphate acyltransferase converts LPA into phosphatidic acid (PA or 1,2-diacyl-sn-glycerol 3-phosphate) by esterifying an acyl-group to the sn-2 position of the glycerol backbone. PA is then transferred to the inner mitochondrial membrane to continue cardiolipin synthesis. Fourth, magnesium-dependent phosphatidate cytidylyltransferase catalyzes the conversion of PA into CDP-diacylglycerol. Fifth, CDP-diacylglycerol--glycerol-3-phosphate 3-phosphatidyltransferase synthesizes phosphatidylglycerophosphate (PGP). Sixth, phosphatidylglycerophosphatase and protein-tyrosine phosphatase dephosphorylates PGP to form phosphatidylglycerol (PG). Last, cardiolipin synthase catalyzes the synthesis of cardiolipin by transferring a phosphatidyl group from a second CDP-diacylglycerol to PG. It requires a divalent metal cation cofactor.

References
PMID 16678169, PMID 21173190, PMID 22409430, PMID 24549054, PMID 7772607, PMID 14702039, PMID 17974005